# Biosynthesis of secondary metabolites - Pseudophryne corroboree (corroboree frog) (part 1 of 2)
KEGG pathway pcob01110
Organism: Pseudophryne corroboree (corroboree frog) (Eukaryotes > Animals > Amphibians > Anura)
Genes are placed on KEGG's reference pathway by orthology. The organism may not use every step.
Class: Pathway map

Ergocalciferol biosynthesis, FPP => ergosterol/ergocalciferol (module M00102, partly present):
(1) trans,trans-Farnesyl diphosphate <=> Presqualene diphosphate. 2 trans,trans-Farnesyl diphosphate <=> Diphosphate + Presqualene diphosphate (R00702, EC 2.5.1.21). Catalysed by farnesyl-diphosphate farnesyltransferase: FDFT1 (134908886).
(2) Presqualene diphosphate <=> Squalene. Presqualene diphosphate + NADPH + H+ <=> Diphosphate + Squalene + NADP+ (R02872, EC 2.5.1.21). Catalysed by farnesyl-diphosphate farnesyltransferase: FDFT1.
(3) Squalene <=> (S)-2,3-Epoxysqualene. Squalene + Oxygen + [Reduced NADPH---hemoprotein reductase] <=> (S)-2,3-Epoxysqualene + [Oxidized NADPH---hemoprotein reductase] + H2O (R02874, EC 1.14.14.17). Catalysed by squalene monooxygenase: SQLE (134927193).
(4) (S)-2,3-Epoxysqualene <=> Lanosterol (R03199, EC 5.4.99.7). Catalysed by lanosterol synthase: LSS (134944586).
(5) Lanosterol <=> 4,4-Dimethyl-5alpha-cholesta-8,14,24-trien-3beta-ol. Reaction R05640. No gene is listed for this step.
(6) 4,4-Dimethyl-5alpha-cholesta-8,14,24-trien-3beta-ol <=> 14-Demethyllanosterol. 14-Demethyllanosterol + NADP+ <=> 4,4-Dimethyl-5alpha-cholesta-8,14,24-trien-3beta-ol + NADPH + H+ (R05639, EC 1.3.1.70). Catalysed by Delta14-sterol reductase: TM7SF2 (134969125).
(7) 14-Demethyllanosterol <=> 4alpha-Methylzymosterol-4-carboxylate. 14-Demethyllanosterol + 6 Ferrocytochrome b5 + 3 Oxygen + 6 H+ <=> 4alpha-Methylzymosterol-4-carboxylate + 6 Ferricytochrome b5 + 4 H2O (R07509, EC 1.14.18.9). Catalysed by methylsterol monooxygenase: MSMO1 (134919343).
(8) 4alpha-Methylzymosterol-4-carboxylate <=> 3-Keto-4-methylzymosterol. 4alpha-Methylzymosterol-4-carboxylate + NADP+ <=> 3-Keto-4-methylzymosterol + NADPH + H+ + CO2 (R07494, EC 1.1.1.170). Catalysed by sterol-4alpha-carboxylate 3-dehydrogenase (decarboxylating): NSDHL (134949116).
(9) 3-Keto-4-methylzymosterol <=> 4alpha-Methylzymosterol. Reaction R07495. No gene is listed for this step.
(10) 4alpha-Methylzymosterol <=> 4alpha-Carboxy-5alpha-cholesta-8,24-dien-3beta-ol. 4alpha-Methylzymosterol + 6 Ferrocytochrome b5 + 3 Oxygen + 6 H+ <=> 4alpha-Carboxy-5alpha-cholesta-8,24-dien-3beta-ol + 6 Ferricytochrome b5 + 4 H2O (R12403, EC 1.14.18.9). Catalysed by methylsterol monooxygenase: MSMO1.
(11) 4alpha-Carboxy-5alpha-cholesta-8,24-dien-3beta-ol <=> Zymosterone. 4alpha-Carboxy-5alpha-cholesta-8,24-dien-3beta-ol + NADP+ <=> Zymosterone + NADPH + H+ + CO2 (R12404, EC 1.1.1.170). Catalysed by sterol-4alpha-carboxylate 3-dehydrogenase (decarboxylating): NSDHL.
(12) Zymosterone <=> Zymosterol. Reaction R12405. No gene is listed for this step.
(13) Zymosterol <=> Fecosterol. Reaction R04427. No gene is listed for this step.
(14) Fecosterol => Episterol. Reaction R07497. No gene is listed for this step.
(15) Episterol <=> 5-Dehydroepisterol. Episterol + 2 Ferrocytochrome b5 + Oxygen + 2 H+ <=> 5-Dehydroepisterol + 2 Ferricytochrome b5 + 2 H2O (R07491, EC 1.14.19.20). Catalysed by Delta7-sterol 5-desaturase: SC5D (134966738).
(16) 5-Dehydroepisterol <=> Ergosta-5,7,22,24(28)-tetraen-3beta-ol. Reaction R07506. No gene is listed for this step.
(17) Ergosta-5,7,22,24(28)-tetraen-3beta-ol <=> Ergosterol. Reaction R05641. No gene is listed for this step.
(18) Ergosterol => Vitamin D2. Ergosterol + hn <=> Vitamin D2 (R03677). Non-enzymatic.

Ornithine-ammonia cycle (module M00978, partly present):
(1) Ammonia <=> L-Glutamine. ATP + L-Glutamate + Ammonia <=> ADP + Orthophosphate + L-Glutamine (R00253, EC 6.3.1.2). Catalysed by glutamine synthetase: GLUL (134957695).
(2) L-Glutamine <=> Carbamoyl phosphate. 2 ATP + L-Glutamine + HCO3- + H2O <=> 2 ADP + Orthophosphate + L-Glutamate + Carbamoyl phosphate (R00575, EC 6.3.5.5). Catalysed by carbamoyl-phosphate synthase / aspartate carbamoyltransferase / dihydroorotase: CAD (134993047).
(3) Carbamoyl phosphate <=> L-Citrulline. Carbamoyl phosphate + L-Ornithine <=> Orthophosphate + L-Citrulline (R01398, EC 2.1.3.3). Catalysed by ornithine carbamoyltransferase: OTC (135048703).
(4) L-Citrulline <=> N-(L-Arginino)succinate. ATP + L-Citrulline + L-Aspartate <=> AMP + Diphosphate + N-(L-Arginino)succinate (R01954, EC 6.3.4.5). Catalysed by argininosuccinate synthase: ASS1 (134948622).
(5) N-(L-Arginino)succinate <=> L-Arginine. N-(L-Arginino)succinate <=> Fumarate + L-Arginine (R01086, EC 4.3.2.1). Catalysed by argininosuccinate lyase: ASL (135029369).
(6) L-Arginine <=> CO2 + Ammonia. Reaction R13308. No gene is listed for this step.

Glyoxylate cycle (module M00012, partly present):
(1) Acetyl-CoA + Oxaloacetate <=> Citrate. Citrate + CoA <=> Acetyl-CoA + H2O + Oxaloacetate (R00351, EC 2.3.3.1). Catalysed by citrate synthase: CS (135013718).
(2) Citrate <=> cis-Aconitate. Citrate <=> cis-Aconitate + H2O (R01325, EC 4.2.1.3). Catalysed by aconitate hydratase: ACO1 (134899769), ACO2 (134958103).
(3) cis-Aconitate <=> Isocitrate. Isocitrate <=> cis-Aconitate + H2O (R01900, EC 4.2.1.3). Catalysed by aconitate hydratase: ACO1, ACO2.
(4) Isocitrate <=> Glyoxylate. Reaction R00479. No gene is listed for this step.
(5) Acetyl-CoA + Glyoxylate => (S)-Malate. Reaction R00472 or R00473 then R10612. No gene is listed for this step.
(6) (S)-Malate <=> Oxaloacetate. (S)-Malate + NAD+ <=> Oxaloacetate + NADH + H+ (R00342, EC 1.1.1.37). Catalysed by malate dehydrogenase: MDH1 (134910434); malate dehydrogenase: MDH2 (135030833).

Heme biosynthesis, animals and fungi, glycine => heme (module M00868, partly present):
(1) Glycine <=> 5-Aminolevulinate. Succinyl-CoA + Glycine <=> 5-Aminolevulinate + CoA + CO2 (R00830, EC 2.3.1.37). Catalysed by 5-aminolevulinate synthase: ALAS2 (134948402), ALAS1 (134958611).
(2) 5-Aminolevulinate <=> Porphobilinogen. 2 5-Aminolevulinate <=> Porphobilinogen + 2 H2O (R00036, EC 4.2.1.24). Catalysed by porphobilinogen synthase: ALAD (134948302).
(3) Porphobilinogen <=> Hydroxymethylbilane. 4 Porphobilinogen + H2O <=> Hydroxymethylbilane + 4 Ammonia (R00084, EC 2.5.1.61). Catalysed by hydroxymethylbilane synthase: HMBS (134966133).
(4) Hydroxymethylbilane <=> Uroporphyrinogen III. Reaction R03165. No gene is listed for this step.
(5) Uroporphyrinogen III <=> Coproporphyrinogen III. Uroporphyrinogen III <=> Coproporphyrinogen III + 4 CO2 (R03197, EC 4.1.1.37). Catalysed by uroporphyrinogen decarboxylase: UROD (134957473).
(6) Coproporphyrinogen III <=> Protoporphyrinogen IX. Reaction R03220. No gene is listed for this step.
(7) Protoporphyrinogen IX <=> Protoporphyrin. Reaction R03222. No gene is listed for this step.
(8) Protoporphyrin <=> Heme. Reaction R00310. No gene is listed for this step.

Further reactions:
- 4alpha-Methyl-5alpha-ergosta-8,14,24(28)-trien-3beta-ol <=> 4alpha-Methylfecosterol. 4alpha-Methyl-5alpha-ergosta-8,14,24(28)-trien-3beta-ol + NADPH + H+ <=> 4alpha-Methylfecosterol + NADP+ (R07483, EC 1.3.1.70). Catalysed by Delta14-sterol reductase: TM7SF2.
- Delta7-Avenasterol <=> 5-Dehydroavenasterol. Delta7-Avenasterol + 2 Ferrocytochrome b5 + Oxygen + 2 H+ <=> 5-Dehydroavenasterol + 2 Ferricytochrome b5 + 2 H2O (R07486, EC 1.14.19.20). Catalysed by Delta7-sterol 5-desaturase: SC5D.
- Isofucosterol <=> beta-Sitosterol. Isofucosterol + NADPH + H+ <=> beta-Sitosterol + NADP+ (R07488, EC 1.3.1.-). Catalysed by Delta24-sterol reductase: DHCR24 (134957633).
- 24-Methylenecholesterol <=> Campesterol. 24-Methylenecholesterol + NADPH + H+ <=> Campesterol + NADP+ (R07493, EC 1.3.1.-). Catalysed by Delta24-sterol reductase: DHCR24.
- OPC8-CoA <=> trans-2-Enoyl-OPC8-CoA. OPC8-CoA + FAD <=> trans-2-Enoyl-OPC8-CoA + FADH2 (R07888, EC 1.3.3.6). Catalysed by acyl-CoA oxidase: ACOX3 (134928422), ACOX1 (135055947).
- 3-Oxo-OPC8-CoA <=> OPC6-CoA. OPC6-CoA + Acetyl-CoA <=> CoA + 3-Oxo-OPC8-CoA (R07891, EC 2.3.1.16). Catalysed by acetyl-CoA acyltransferase 1: ACAA1 (134927403).
- OPC6-CoA <=> trans-2-Enoyl-OPC6-CoA. OPC6-CoA + FAD <=> trans-2-Enoyl-OPC6-CoA + FADH2 (R07892, EC 1.3.3.6). Catalysed by acyl-CoA oxidase: ACOX3, ACOX1.
- 3-Oxo-OPC6-CoA <=> OPC4-CoA. OPC4-CoA + Acetyl-CoA <=> CoA + 3-Oxo-OPC6-CoA (R07895, EC 2.3.1.16). Catalysed by acetyl-CoA acyltransferase 1: ACAA1.
- OPC4-CoA <=> trans-2-Enoyl-OPC4-CoA. OPC4-CoA + FAD <=> trans-2-Enoyl-OPC4-CoA + FADH2 (R07896, EC 1.3.3.6). Catalysed by acyl-CoA oxidase: ACOX3, ACOX1.
- 3-Oxo-OPC4-CoA <=> (+)-7-Isojasmonic acid CoA. (+)-7-Isojasmonic acid CoA + Acetyl-CoA <=> CoA + 3-Oxo-OPC4-CoA (R07899, EC 2.3.1.16). Catalysed by acetyl-CoA acyltransferase 1: ACAA1.
- Acetyl-CoA <=> Acetoacetyl-CoA. 2 Acetyl-CoA <=> CoA + Acetoacetyl-CoA (R00238, EC 2.3.1.16, 2.3.1.9). Catalysed by acetyl-CoA C-acetyltransferase: ACAT2 (134910139), ACAT1 (135001776); acetyl-CoA acyltransferase 2: ACAA2 (135055318); acetyl-CoA acyltransferase: HADHB (134908825); acetyl-CoA acyltransferase 1: ACAA1.
- Acetoacetyl-CoA + Acetyl-CoA <=> (S)-3-Hydroxy-3-methylglutaryl-CoA. (S)-3-Hydroxy-3-methylglutaryl-CoA + CoA <=> Acetyl-CoA + H2O + Acetoacetyl-CoA (R01978, EC 2.3.3.10). Catalysed by hydroxymethylglutaryl-CoA synthase: HMGCS1 (135056461).
- (S)-3-Hydroxy-3-methylglutaryl-CoA <=> (R)-Mevalonate. (R)-Mevalonate + CoA + 2 NADP+ <=> (S)-3-Hydroxy-3-methylglutaryl-CoA + 2 NADPH + 2 H+ (R02082, EC 1.1.1.34). Catalysed by hydroxymethylglutaryl-CoA reductase (NADPH): HMGCR (135058362).
- 3-Methyl-2-oxobutanoic acid <=> L-Valine. L-Valine + 2-Oxoglutarate <=> 3-Methyl-2-oxobutanoic acid + L-Glutamate (R01214, EC 2.6.1.42). Catalysed by branched-chain amino acid aminotransferase: 134966230.
- (S)-3-Methyl-2-oxopentanoic acid <=> L-Isoleucine. L-Isoleucine + 2-Oxoglutarate <=> (S)-3-Methyl-2-oxopentanoic acid + L-Glutamate (R02199, EC 2.6.1.42). Catalysed by branched-chain amino acid aminotransferase: 134966230.
- 2-Phosphoglycolate <=> Glycolate. 2-Phosphoglycolate + H2O <=> Glycolate + Orthophosphate (R01334, EC 3.1.3.18). Catalysed by phosphoglycolate phosphatase: PGP (134945342).
- Glyoxylate + L-Glutamate <=> 2-Oxoglutarate + Glycine. Glycine + 2-Oxoglutarate <=> Glyoxylate + L-Glutamate (R00372, EC 2.6.1.44). Catalysed by alanine-glyoxylate transaminase / serine-glyoxylate transaminase / serine-pyruvate transaminase: AGXT (134909189).
- Glycine <=> L-Serine. 5,10-Methylenetetrahydrofolate + Glycine + H2O <=> Tetrahydrofolate + L-Serine (R00945, EC 2.1.2.1). Catalysed by glycine hydroxymethyltransferase: SHMT1 (134945573), SHMT2 (135010966).
- L-Serine + Glyoxylate <=> Hydroxypyruvate + Glycine (R00588, EC 2.6.1.45). Catalysed by alanine-glyoxylate transaminase / serine-glyoxylate transaminase / serine-pyruvate transaminase: AGXT.
- Hydroxypyruvate <=> D-Glycerate. D-Glycerate + NAD+ <=> Hydroxypyruvate + NADH + H+ (R01388, EC 1.1.1.81). Catalysed by glyoxylate/hydroxypyruvate reductase: GRHPR (134905752), 134931900.
- Hydroxypyruvate <=> D-Glycerate. D-Glycerate + NADP+ <=> Hydroxypyruvate + NADPH + H+ (R01392, EC 1.1.1.79, 1.1.1.81). Catalysed by glyoxylate/hydroxypyruvate reductase: GRHPR, 134931900.
- Glycine <=> Ammonia. Glycine + Tetrahydrofolate + NAD+ <=> 5,10-Methylenetetrahydrofolate + Ammonia + CO2 + NADH + H+ (R01221, EC 1.4.1.27). Catalysed by dihydrolipoyl dehydrogenase: DLD (134932549).
- D-Mannose 6-phosphate <=> D-Mannose 1-phosphate (R01818, EC 5.4.2.8). Catalysed by phosphomannomutase: PMM2 (134945153), PMM1 (134958099).
- D-Mannose 1-phosphate <=> GDP-mannose. GTP + D-Mannose 1-phosphate <=> Diphosphate + GDP-mannose (R00885, EC 2.7.7.13). Catalysed by mannose-1-phosphate guanylyltransferase: GMPPA (134944916), GMPPB (134958697).
- L-Methionine <=> S-Adenosyl-L-methionine. Orthophosphate + Diphosphate + S-Adenosyl-L-methionine <=> ATP + L-Methionine + H2O (R00177, EC 2.5.1.6). Catalysed by S-adenosylmethionine synthetase: MAT2B (134933190), MAT2A (134936752), MAT1A (135055107).
- L-Tryptophan <=> Tryptamine. L-Tryptophan <=> Tryptamine + CO2 (R00685, EC 4.1.1.105, 4.1.1.28). Catalysed by aromatic-L-amino-acid/L-tryptophan decarboxylase: DDC (134927733).
- L-Aspartate <=> beta-Alanine. L-Aspartate <=> beta-Alanine + CO2 (R00489, EC 4.1.1.15). Catalysed by glutamate decarboxylase: GAD2 (134927341), GAD1 (134944700).
- Isopentenyl diphosphate + Dimethylallyl diphosphate <=> Geranyl diphosphate. Dimethylallyl diphosphate + Isopentenyl diphosphate <=> Diphosphate + Geranyl diphosphate (R01658, EC 2.5.1.1). Catalysed by geranylgeranyl diphosphate synthase, type III: GGPS1 (134910024).
- Isopentenyl diphosphate + Geranyl diphosphate <=> trans,trans-Farnesyl diphosphate. Geranyl diphosphate + Isopentenyl diphosphate <=> Diphosphate + trans,trans-Farnesyl diphosphate (R02003, EC 2.5.1.10). Catalysed by geranylgeranyl diphosphate synthase, type III: GGPS1.
- Isopentenyl diphosphate + trans,trans-Farnesyl diphosphate <=> Geranylgeranyl diphosphate. trans,trans-Farnesyl diphosphate + Isopentenyl diphosphate <=> Diphosphate + Geranylgeranyl diphosphate (R02061, EC 2.5.1.29). Catalysed by geranylgeranyl diphosphate synthase, type III: GGPS1.
- Phenylpyruvate <=> L-Phenylalanine. L-Phenylalanine + 2-Oxoglutarate <=> Phenylpyruvate + L-Glutamate (R00694, EC 2.6.1.1). Catalysed by aspartate aminotransferase, mitochondrial: GOT2 (134969717).
- 24-Methylenecholesterol <=> 24-epi-Campesterol. 24-Methylenecholesterol + NADPH + H+ <=> 24-epi-Campesterol + NADP+ (R11096, EC 1.3.1.-). Catalysed by Delta24-sterol reductase: DHCR24.
- trans,trans-Farnesyl diphosphate <=> ditrans,polycis-Polyprenyl diphosphate. trans,trans-Farnesyl diphosphate + n Isopentenyl diphosphate <=> ditrans,polycis-Polyprenyl diphosphate + n Diphosphate (R05556, EC 2.5.1.87). Catalysed by ditrans,polycis-polyprenyl diphosphate synthase: DHDDS (135039330).
- trans,trans-Farnesyl diphosphate <=> S-Farnesyl protein. trans,trans-Farnesyl diphosphate + Protein-cysteine <=> S-Farnesyl protein + Diphosphate (R09844, EC 2.5.1.58). Catalysed by protein farnesyltransferase/geranylgeranyltransferase type-1 subunit alpha: FNTA (134913338).
- S-Farnesyl protein <=> Protein C-terminal S-farnesyl-L-cysteine. S-Farnesyl protein + H2O <=> Protein C-terminal S-farnesyl-L-cysteine + Peptide (R09845, EC 3.4.24.84). Catalysed by STE24 endopeptidase: ZMPSTE24 (135033556).
- Protein C-terminal S-farnesyl-L-cysteine <=> Protein C-terminal S-farnesyl-L-cysteine methyl ester. S-Adenosyl-L-methionine + Protein C-terminal S-farnesyl-L-cysteine <=> S-Adenosyl-L-homocysteine + Protein C-terminal S-farnesyl-L-cysteine methyl ester (R04496, EC 2.1.1.100). Catalysed by protein-S-isoprenylcysteine O-methyltransferase: ICMT (134966571).
- Zymosterol <=> 5alpha-Cholest-8-en-3beta-ol. Zymosterol + NADPH + H+ <=> 5alpha-Cholest-8-en-3beta-ol + NADP+ (R07498, EC 1.3.1.72). Catalysed by Delta24-sterol reductase: DHCR24.
- Acetyl-CoA + Oxaloacetate <=> Citrate. ATP + Citrate + CoA <=> ADP + Orthophosphate + Acetyl-CoA + Oxaloacetate (R00352, EC 2.3.3.8). Catalysed by ATP citrate (pro-S)-lyase: ACLY (135055389).
- Acetyl-CoA <=> Malonyl-CoA. ATP + Acetyl-CoA + HCO3- <=> ADP + Orthophosphate + Malonyl-CoA (R00742, EC 6.4.1.2). Catalysed by acetyl-CoA carboxylase / biotin carboxylase 2: ACACB (134887789); acetyl-CoA carboxylase / biotin carboxylase 1: ACACA (135004642).
- Acetaldehyde <=> Acetate. Acetaldehyde + NAD+ + H2O <=> Acetate + NADH + H+ (R00710, EC 1.2.1.3). Catalysed by aldehyde dehydrogenase (NAD+): ALDH16A1 (134966270), ALDH2 (135065934); aldehyde dehydrogenase family 9 member A1: ALDH9A1 (134957975); aldehyde dehydrogenase family 7 member A1: ALDH7A1 (135063856).
- Acetate <=> Acetyl-CoA. ATP + Acetate + CoA <=> AMP + Diphosphate + Acetyl-CoA (R00235, EC 6.2.1.1). Catalysed by acetyl-CoA synthetase: ACSS1 (134910280), 134928127, ACSS2 (135055735).
- Propanoyl-CoA + Acetyl-CoA <=> 2-Methylacetoacetyl-CoA. Propanoyl-CoA + Acetyl-CoA <=> CoA + 2-Methylacetoacetyl-CoA (R00927, EC 2.3.1.16). Catalysed by acetyl-CoA acyltransferase 2: ACAA2; acetyl-CoA acyltransferase: HADHB; acetyl-CoA acyltransferase 1: ACAA1.
- Very-long-chain acyl-CoA + Malonyl-CoA <=> Very-long-chain 3-oxoacyl-CoA. Very-long-chain acyl-CoA + Malonyl-CoA <=> Very-long-chain 3-oxoacyl-CoA + CO2 + CoA (R10825, EC 2.3.1.199). Catalysed by elongation of very long chain fatty acids protein 6: ELOVL6 (134947466), ELOVL3 (135056343); elongation of very long chain fatty acids protein 5: ELOVL5 (134909630); elongation of very long chain fatty acids protein 4: ELOVL4 (134909700).
- (9Z,12Z,15Z)-Octadecatrienoic acid <=> Stearidonic acid. (9Z,12Z,15Z)-Octadecatrienoic acid + Reduced acceptor + Oxygen <=> Stearidonic acid + Acceptor + 2 H2O (R07861, EC 1.14.19.-). Catalysed by acyl-CoA 6-desaturase (Delta-6 desaturase): 134968865.
- L-Aspartate <=> Oxaloacetate. L-Aspartate + 2-Oxoglutarate <=> Oxaloacetate + L-Glutamate (R00355, EC 2.6.1.1). Catalysed by aspartate aminotransferase, mitochondrial: GOT2.
- Pyruvate <=> Phosphoenolpyruvate. ATP + Pyruvate <=> ADP + Phosphoenolpyruvate (R00200, EC 2.7.1.40). Catalysed by pyruvate kinase: PKM (134932244).
- Pyruvate <=> Acetyl-CoA. Pyruvate + CoA + NAD+ <=> Acetyl-CoA + CO2 + NADH + H+ (R00209, EC 1.2.1.104). Catalysed by pyruvate dehydrogenase E1 component subunit alpha: PDHA1 (135049821); pyruvate dehydrogenase E1 component subunit beta: PDHB (134958339); dihydrolipoyl dehydrogenase: DLD; pyruvate dehydrogenase E2 component (dihydrolipoyllysine-residue acetyltransferase): DLAT (134966473).
- Oxaloacetate <=> Phosphoenolpyruvate. GTP + Oxaloacetate <=> GDP + Phosphoenolpyruvate + CO2 (R00431, EC 4.1.1.32). Catalysed by phosphoenolpyruvate carboxykinase (GTP): PCK2 (134892748), PCK1 (135057686).
- Oxaloacetate <=> Phosphoenolpyruvate. ITP + Oxaloacetate <=> IDP + Phosphoenolpyruvate + CO2 (R00726, EC 4.1.1.32). Catalysed by phosphoenolpyruvate carboxykinase (GTP): PCK2, PCK1.
- 3,4-Dihydroxy-L-phenylalanine <=> Dopamine. 3,4-Dihydroxy-L-phenylalanine <=> Dopamine + CO2 (R02080, EC 4.1.1.28). Catalysed by aromatic-L-amino-acid/L-tryptophan decarboxylase: DDC.
- L-Tyrosine <=> 3-(4-Hydroxyphenyl)pyruvate. L-Tyrosine + 2-Oxoglutarate <=> 3-(4-Hydroxyphenyl)pyruvate + L-Glutamate (R00734, EC 2.6.1.1). Catalysed by aspartate aminotransferase, mitochondrial: GOT2.
- L-Tyrosine <=> Tyramine. L-Tyrosine <=> Tyramine + CO2 (R00736, EC 4.1.1.28). Catalysed by aromatic-L-amino-acid/L-tryptophan decarboxylase: DDC.
- L-Tyrosine <=> 3,4-Dihydroxy-L-phenylalanine. L-Tyrosine + Tetrahydrobiopterin + Oxygen <=> 3,4-Dihydroxy-L-phenylalanine + 4a-Hydroxytetrahydrobiopterin (R07212, EC 1.14.16.2). Catalysed by tyrosine 3-monooxygenase: TH (134969992).
- Menaquinol <=> 2,3-Epoxymenaquinone. 2,3-Epoxymenaquinone + Gla protein + H2O <=> Menaquinol + Gla protein precursor + CO2 + Oxygen (R09991, EC 4.1.1.90). Catalysed by vitamin K-dependent gamma-carboxylase: GGCX (134936751).
- Menaquinone <=> 2,3-Epoxymenaquinone. 2,3-Epoxymenaquinone + Dithiothreitol <=> Menaquinone + Oxidized dithiothreitol + H2O (R09992, EC 1.17.4.4). Catalysed by vitamin-K-epoxide reductase (warfarin-sensitive): VKORC1L1 (135029312).
- Phylloquinone <=> Vitamin K1 epoxide. Phylloquinone + Oxidized dithiothreitol + H2O <=> Vitamin K1 epoxide + Dithiothreitol (R03511, EC 1.17.4.4). Catalysed by vitamin-K-epoxide reductase (warfarin-sensitive): VKORC1L1.
- Phylloquinol <=> Vitamin K1 epoxide. Gla protein + Vitamin K1 epoxide + H2O <=> Gla protein precursor + Phylloquinol + CO2 + Oxygen (R05144, EC 4.1.1.90). Catalysed by vitamin K-dependent gamma-carboxylase: GGCX.
- 2-Oxoglutarate <=> Succinyl-CoA. 2-Oxoglutarate + CoA + NAD+ <=> Succinyl-CoA + CO2 + NADH + H+ (R08549, EC 1.2.1.105). Catalysed by 2-oxoglutarate dehydrogenase E1 component: OGDH (134936723), OGDHL (135055151); dihydrolipoyl dehydrogenase: DLD; 2-oxoglutarate dehydrogenase E2 component (dihydrolipoamide succinyltransferase): DLST (134981120).
- L-Glutamate <=> L-Glutamyl 5-phosphate. ATP + L-Glutamate <=> ADP + L-Glutamyl 5-phosphate (R00239, EC 2.7.2.11). Catalysed by delta-1-pyrroline-5-carboxylate synthetase: ALDH18A1 (135056730).
- Uroporphyrinogen I <=> Coproporphyrinogen I. Uroporphyrinogen I <=> Coproporphyrinogen I + 4 CO2 (R04972, EC 4.1.1.37). Catalysed by uroporphyrinogen decarboxylase: UROD.
- 3-Phospho-D-glycerate <=> 3-Phospho-D-glyceroyl phosphate. ATP + 3-Phospho-D-glycerate <=> ADP + 3-Phospho-D-glyceroyl phosphate (R01512, EC 2.7.2.3). Catalysed by phosphoglycerate kinase: 134949004.
- L-Serine <=> Pyruvate. L-Serine <=> Pyruvate + Ammonia (R00220, EC 4.3.1.17, 4.3.1.19). Catalysed by threonine dehydratase: 135055087; L-serine/L-threonine ammonia-lyase: SDS (134888265).
- L-Serine <=> O-Phospho-L-serine. O-Phospho-L-serine + H2O <=> L-Serine + Orthophosphate (R00582, EC 3.1.3.3). Catalysed by phosphoserine phosphatase: PSPH (135028487).
- O-Phospho-L-serine <=> 3-Phosphonooxypyruvate. O-Phospho-L-serine + 2-Oxoglutarate <=> 3-Phosphonooxypyruvate + L-Glutamate (R04173, EC 2.6.1.52). Catalysed by phosphoserine aminotransferase: PSAT1 (134895318).
- L-Serine <=> L-Cysteine. L-Serine + Hydrogen sulfide <=> L-Cysteine + H2O (R00891, EC 4.2.1.22). Catalysed by cystathionine beta-synthase: CBS (135050415).
- L-Serine <=> L-Cystathionine. L-Serine + L-Homocysteine <=> L-Cystathionine + H2O (R01290, EC 4.2.1.22). Catalysed by cystathionine beta-synthase: CBS.
- L-Cystathionine <=> L-Homocysteine. L-Cystathionine + H2O <=> L-Homocysteine + Ammonia + Pyruvate (R01286, EC 4.4.1.13). Catalysed by kynurenine---oxoglutarate transaminase / cysteine-S-conjugate beta-lyase / glutamine---phenylpyruvate transaminase: KYAT1 (134948498).
- 2-Oxo-5-methylthiopentanoic acid <=> Homomethionine. 2-Oxo-5-methylthiopentanoic acid + L-Amino acid <=> Homomethionine + 2-Oxo acid (R08622, EC 2.6.1.-). Catalysed by branched-chain amino acid aminotransferase: 134966230.
- L-Homocysteine <=> L-Methionine. Betaine + L-Homocysteine <=> N,N-Dimethylglycine + L-Methionine (R02821, EC 2.1.1.5). Catalysed by betaine-homocysteine S-methyltransferase: 135057794.
- 2-Phospho-D-glycerate <=> 3-Phospho-D-glycerate (R01518, EC 5.4.2.11). Catalysed by 2,3-bisphosphoglycerate-dependent phosphoglycerate mutase: PGAM2 (134936729), PGAM1 (135056773); bisphosphoglycerate/phosphoglycerate mutase: BPGM (134933370).
- Ammonia <=> L-Glutamine. L-Glutamine + H2O <=> L-Glutamate + Ammonia (R00256, EC 3.5.1.2, 6.3.5.5). Catalysed by glutaminase: 134945051; carbamoyl-phosphate synthase / aspartate carbamoyltransferase / dihydroorotase: CAD.
- L-Proline <=> (S)-1-Pyrroline-5-carboxylate. L-Proline + NAD+ <=> (S)-1-Pyrroline-5-carboxylate + NADH + H+ (R01248, EC 1.5.1.2). Catalysed by pyrroline-5-carboxylate reductase: PYCR1 (135056273).
- L-Proline <=> (S)-1-Pyrroline-5-carboxylate. L-Proline + NADP+ <=> (S)-1-Pyrroline-5-carboxylate + NADPH + H+ (R01251, EC 1.5.1.2). Catalysed by pyrroline-5-carboxylate reductase: PYCR1.
- L-Proline <=> (S)-1-Pyrroline-5-carboxylate. L-Proline + Quinone <=> (S)-1-Pyrroline-5-carboxylate + Hydroquinone (R01253, EC 1.5.5.2). Catalysed by proline dehydrogenase: PRODH (134886596).
- ATP + Glycerol <=> ADP + sn-Glycerol 3-phosphate (R00847, EC 2.7.1.30). Catalysed by glycerol kinase: GK (135024569).
- ATP + Glycerone <=> ADP + Glycerone phosphate (R01011, EC 2.7.1.29). Catalysed by triose/dihydroxyacetone kinase / FAD-AMP lyase (cyclizing): TKFC (134968852).
- Links 1-Acylglycerol and Glycerol. 1-Acylglycerol + H2O <=> Glycerol + Fatty acid (R01351, EC 3.1.1.23). Catalysed by abhydrolase domain-containing protein 16A: ABHD16A (134949481).
- Links D-Glyceraldehyde and D-Glycerate. D-Glyceraldehyde + NAD+ + H2O <=> D-Glycerate + NADH + H+ (R01752, EC 1.2.1.3). Catalysed by aldehyde dehydrogenase (NAD+): ALDH16A1, ALDH2; aldehyde dehydrogenase family 9 member A1: ALDH9A1; aldehyde dehydrogenase family 7 member A1: ALDH7A1.
- Links Triacylglycerol and 1,2-Diacyl-sn-glycerol. Triacylglycerol + H2O <=> 1,2-Diacyl-sn-glycerol + Fatty acid (R02250, EC 3.1.1.3). Catalysed by patatin-like phospholipase domain-containing protein 2: PNPLA2 (134969069); endothelial lipase: LIPG (135055304).
- 1,2-Diacyl-sn-glycerol <=> Phosphatidate. Phosphatidate + H2O <=> 1,2-Diacyl-sn-glycerol + Orthophosphate (R02239, EC 3.1.3.4). Catalysed by phospholipid phosphatase: PLPP2 (134903374), 134936118, PLPP3 (134957404), PLPP1 (135056713); phosphatidate phosphatase LPIN: LPIN1 (134909020), LPIN2 (134928144); diacylglycerol diphosphate phosphatase / phosphatidate phosphatase: PLPP5 (134936483), PLPP4 (135058137).
- Phosphatidylserine <=> Phosphatidylethanolamine. Phosphatidylserine <=> Phosphatidylethanolamine + CO2 (R02055, EC 4.1.1.65). Catalysed by phosphatidylserine decarboxylase: PISD (134885454).
